universal_model (complicatedZ/CGP): Transport, extracellular (part 6 of 8)
Organism: an organism or community that the file does not name
1206 reactions and 307 genes.

- proton [extracellular space] + Probenecid Acyl Beta-D-Glucuronide [extracellular space] → proton [cytosol] + Probenecid Acyl Beta-D-Glucuronide [cytosol]. Glucuronate transport in via proton symport Probenecid Acyl Beta-D-Glucuronide, no gene assigned.
- proton [extracellular space] + Prontosil Glucuronide [extracellular space] → proton [cytosol] + Prontosil Glucuronide [cytosol]. Glucuronate transport in via proton symport Prontosil Glucuronide, no gene assigned.
- proton [extracellular space] + Propranolol Glucuronide [extracellular space] → proton [cytosol] + Propranolol Glucuronide [cytosol]. Glucuronate transport in via proton symport Propranolol Glucuronide, no gene assigned.
- proton [extracellular space] + Paroxetine Mii Glucuronide [extracellular space] → proton [cytosol] + Paroxetine Mii Glucuronide [cytosol]. Glucuronate transport in via proton symport Paroxetine Mii Glucuronide, no gene assigned.
- proton [extracellular space] + Paroxetine Mi Glucuronide [extracellular space] → proton [cytosol] + Paroxetine Mi Glucuronide [cytosol]. Glucuronate transport in via proton symport Paroxetine Mi Glucuronide, no gene assigned.
- proton [extracellular space] + pitavastatin-glucuronide [extracellular space] → proton [cytosol] + pitavastatin-glucuronide [cytosol]. Glucuronate transport in via proton symport pitavastatin-glucuronide, no gene assigned.
- proton [extracellular space] + pravastatin glucuronide [extracellular space] → proton [cytosol] + pravastatin glucuronide [cytosol]. Glucuronate transport in via proton symport pravastatin glucuronide, no gene assigned.
- proton [extracellular space] + Lactam N-Glucuronide Of R406 [extracellular space] → proton [cytosol] + Lactam N-Glucuronide Of R406 [cytosol]. Glucuronate transport in via proton symport Lactam N-Glucuronide Of R406, no gene assigned.
- proton [extracellular space] + Glucuronide R529 [extracellular space] → proton [cytosol] + Glucuronide R529 [cytosol]. Glucuronate transport in via proton symport Glucuronide R529, no gene assigned.
- proton [extracellular space] + Repaglinide Acyl-Beta-D-Glucuronide [extracellular space] → proton [cytosol] + Repaglinide Acyl-Beta-D-Glucuronide [cytosol]. Glucuronate transport in via proton symport Repaglinide Acyl-Beta-D-Glucuronide, no gene assigned.
- proton [extracellular space] + SKF 104557 Carbamyl Glucuronide [extracellular space] → proton [cytosol] + SKF 104557 Carbamyl Glucuronide [cytosol]. Glucuronate transport in via proton symport SKF 104557 Carbamyl Glucuronide, no gene assigned.
- proton [extracellular space] + SKF 96990 Glucuronide [extracellular space] → proton [cytosol] + SKF 96990 Glucuronide [cytosol]. Glucuronate transport in via proton symport SKF 96990 Glucuronide, no gene assigned.
- proton [extracellular space] + SKF 89124 Glucuronide [extracellular space] → proton [cytosol] + SKF 89124 Glucuronide [cytosol]. Glucuronate transport in via proton symport SKF 89124 Glucuronide, no gene assigned.
- proton [extracellular space] + rosuvastatin-glucuronide [extracellular space] → proton [cytosol] + rosuvastatin-glucuronide [cytosol]. Glucuronate transport in via proton symport rosuvastatin-glucuronide, no gene assigned.
- proton [extracellular space] + R-6-Hydroxywarfarin Glucuronate [extracellular space] → proton [cytosol] + R-6-Hydroxywarfarin Glucuronate [cytosol]. Glucuronate transport in via proton symport R-6-Hydroxywarfarin Glucuronate, no gene assigned.
- proton [extracellular space] + R-7-Hydroxy Warfarin Glucuronate [extracellular space] → proton [cytosol] + R-7-Hydroxy Warfarin Glucuronate [cytosol]. Glucuronate transport in via proton symport R-7-Hydroxy Warfarin Glucuronate, no gene assigned.
- proton [extracellular space] + R-8-Hydroxywarfarin Glucuronate [extracellular space] → proton [cytosol] + R-8-Hydroxywarfarin Glucuronate [cytosol]. Glucuronate transport in via proton symport R-8-Hydroxywarfarin Glucuronate, no gene assigned.
- proton [extracellular space] + SCH 488128 [extracellular space] → proton [cytosol] + SCH 488128 [cytosol]. Glucuronate transport in via proton symport SCH 488128, no gene assigned.
- proton [extracellular space] + SCH 57871 Glucuronide [extracellular space] → proton [cytosol] + SCH 57871 Glucuronide [cytosol]. Glucuronate transport in via proton symport SCH 57871 Glucuronide, no gene assigned.
- proton [extracellular space] + Nw 1689 Acyl Glucuronide [extracellular space] → proton [cytosol] + Nw 1689 Acyl Glucuronide [cytosol]. Glucuronate transport in via proton symport Nw 1689 Acyl Glucuronide, no gene assigned.
- proton [extracellular space] + Sulfathiazole Glucuronide [extracellular space] → proton [cytosol] + Sulfathiazole Glucuronide [cytosol]. Glucuronate transport in via proton symport Sulfathiazole Glucuronide, no gene assigned.
- proton [extracellular space] + simvastatin-acyl-glucuronide [extracellular space] → proton [cytosol] + simvastatin-acyl-glucuronide [cytosol]. Glucuronate transport in via proton symport simvastatin-acyl-glucuronide, no gene assigned.
- proton [extracellular space] + 2-Sulfamoylacetylphenol Glucuronide [extracellular space] → proton [cytosol] + 2-Sulfamoylacetylphenol Glucuronide [cytosol]. Glucuronate transport in via proton symport 2-Sulfamoylacetylphenol Glucuronide, no gene assigned.
- proton [extracellular space] + SN38 glucuronide [extracellular space] → proton [cytosol] + SN38 glucuronide [cytosol]. Glucuronate transport in via proton symport SN38 glucuronide, no gene assigned.
- proton [extracellular space] + Sulfinpyrazone Glucuronide [extracellular space] → proton [cytosol] + Sulfinpyrazone Glucuronide [cytosol]. Glucuronate transport in via proton symport Sulfinpyrazone Glucuronide, no gene assigned.
- proton [extracellular space] + Sulfinpyrazone Sulfone Glucuronide [extracellular space] → proton [cytosol] + Sulfinpyrazone Sulfone Glucuronide [cytosol]. Glucuronate transport in via proton symport Sulfinpyrazone Sulfone Glucuronide, no gene assigned.
- proton [extracellular space] + Sitagliptin M3 (Ether Glucuronide Conjugate Of A Hydroxylated Derivative) [extracellular space] → proton [cytosol] + Sitagliptin M3 (Ether Glucuronide Conjugate Of A Hydroxylated Derivative) [cytosol]. Glucuronate transport in via proton symport Sitagliptin M3 (Ether Glucuronide Conjugate Of A Hydroxylated Derivative), no gene assigned.
- proton [extracellular space] + Sitagliptin M4 (N-Carbomyl Glucuronide Conjugate) [extracellular space] → proton [cytosol] + Sitagliptin M4 (N-Carbomyl Glucuronide Conjugate) [cytosol]. Glucuronate transport in via proton symport Sitagliptin M4 (N-Carbomyl Glucuronide Conjugate), no gene assigned.
- proton [extracellular space] + S-4-Hydroxywarfarin Glucuronate [extracellular space] → proton [cytosol] + S-4-Hydroxywarfarin Glucuronate [cytosol]. Glucuronate transport in via proton symport S-4-Hydroxywarfarin Glucuronate, no gene assigned.
- proton [extracellular space] + S-6-Hydroxywarfarin Glucuronate [extracellular space] → proton [cytosol] + S-6-Hydroxywarfarin Glucuronate [cytosol]. Glucuronate transport in via proton symport S-6-Hydroxywarfarin Glucuronate, no gene assigned.
- proton [extracellular space] + N-(2-Methyl-3-Chlorophenyl)-Anthranilic Acid [extracellular space] → proton [cytosol] + N-(2-Methyl-3-Chlorophenyl)-Anthranilic Acid [cytosol]. Glucuronate transport in via proton symport N-(2-Methyl-3-Chlorophenyl)-Anthranilic Acid, no gene assigned.
- proton [extracellular space] + Troglitazone Glucuronide [extracellular space] → proton [cytosol] + Troglitazone Glucuronide [cytosol]. Glucuronate transport in via proton symport Troglitazone Glucuronide, no gene assigned.
- proton [extracellular space] + N-(2-Hydroxymethyl-3-Chlorophenyl)-Anthranilic Acid [extracellular space] → proton [cytosol] + N-(2-Hydroxymethyl-3-Chlorophenyl)-Anthranilic Acid [cytosol]. Glucuronate transport in via proton symport N-(2-Hydroxymethyl-3-Chlorophenyl)-Anthranilic Acid, no gene assigned.
- proton [extracellular space] + N-(2-Hydroxymethyl-3-Chloro-4-Hydroxyphenyl)-Anthranilic Acid [extracellular space] → proton [cytosol] + N-(2-Hydroxymethyl-3-Chloro-4-Hydroxyphenyl)-Anthranilic Acid [cytosol]. Glucuronate transport in via proton symport N-(2-Hydroxymethyl-3-Chloro-4-Hydroxyphenyl)-Anthranilic Acid, no gene assigned.
- proton [extracellular space] + N-(2-Formyl-3-Chlorophenyl) Anthranilic Acid [extracellular space] → proton [cytosol] + N-(2-Formyl-3-Chlorophenyl) Anthranilic Acid [cytosol]. Glucuronate transport in via proton symport N-(2-Formyl-3-Chlorophenyl) Anthranilic Acid, no gene assigned.
- proton [extracellular space] + Tolfenamic Acid M4A [extracellular space] → proton [cytosol] + Tolfenamic Acid M4A [cytosol]. Glucuronate transport in via proton symport Tolfenamic Acid M4A, no gene assigned.
- proton [extracellular space] + N-(2-Methyl-3- Chloro-4-Hydroxyphenyl)-Anthranilic Acid [extracellular space] → proton [cytosol] + N-(2-Methyl-3- Chloro-4-Hydroxyphenyl)-Anthranilic Acid [cytosol]. Glucuronate transport in via proton symport N-(2-Methyl-3- Chloro-4-Hydroxyphenyl)-Anthranilic Acid, no gene assigned.
- proton [extracellular space] + Tolfenamic Acid M5A [extracellular space] → proton [cytosol] + Tolfenamic Acid M5A [cytosol]. Glucuronate transport in via proton symport Tolfenamic Acid M5A, no gene assigned.
- proton [extracellular space] + Tolfenamic Acid M5B [extracellular space] → proton [cytosol] + Tolfenamic Acid M5B [cytosol]. Glucuronate transport in via proton symport Tolfenamic Acid M5B, no gene assigned.
- proton [extracellular space] + N-(2-Carboxy-3-Chlorophenyl)-Anthranilic Acid [extracellular space] → proton [cytosol] + N-(2-Carboxy-3-Chlorophenyl)-Anthranilic Acid [cytosol]. Glucuronate transport in via proton symport N-(2-Carboxy-3-Chlorophenyl)-Anthranilic Acid, no gene assigned.
- proton [extracellular space] + N-(2-Methyl-3-Chloro-4-Metoxyphenyl)-Anthranilic Acid [extracellular space] → proton [cytosol] + N-(2-Methyl-3-Chloro-4-Metoxyphenyl)-Anthranilic Acid [cytosol]. Glucuronate transport in via proton symport N-(2-Methyl-3-Chloro-4-Metoxyphenyl)-Anthranilic Acid, no gene assigned.
- proton [extracellular space] + Telmisartan Glucuronide [extracellular space] → proton [cytosol] + Telmisartan Glucuronide [cytosol]. Glucuronate transport in via proton symport Telmisartan Glucuronide, no gene assigned.
- proton [extracellular space] + Tolcapone N-Acetyl Amino Glucuronide [extracellular space] → proton [cytosol] + Tolcapone N-Acetyl Amino Glucuronide [cytosol]. Glucuronate transport in via proton symport Tolcapone N-Acetyl Amino Glucuronide, no gene assigned.
- proton [extracellular space] + Tolcapone Amine Glucuronide [extracellular space] → proton [cytosol] + Tolcapone Amine Glucuronide [cytosol]. Glucuronate transport in via proton symport Tolcapone Amine Glucuronide, no gene assigned.
- proton [extracellular space] + Tolcapone 3-Beta-D-Glucuronide [extracellular space] → proton [cytosol] + Tolcapone 3-Beta-D-Glucuronide [cytosol]. Glucuronate transport in via proton symport Tolcapone 3-Beta-D-Glucuronide, no gene assigned.
- proton [extracellular space] + Tempol 1-O-Glucuronide And 4-O-Glucoside [extracellular space] → proton [cytosol] + Tempol 1-O-Glucuronide And 4-O-Glucoside [cytosol]. Glucuronate transport in via proton symport Tempol 1-O-Glucuronide And 4-O-Glucoside, no gene assigned.
- proton [extracellular space] + Tempol 4-O-Glucuronide [extracellular space] → proton [cytosol] + Tempol 4-O-Glucuronide [cytosol]. Glucuronate transport in via proton symport Tempol 4-O-Glucuronide, no gene assigned.
- proton [extracellular space] + thiomethyl-sulphoxide-acetaminophen-glucuronide [extracellular space] → proton [cytosol] + thiomethyl-sulphoxide-acetaminophen-glucuronide [cytosol]. Glucuronate transport in via proton symport thiomethyl-sulphoxide-acetaminophen-glucuronide, no gene assigned.
- Oxidized glutathione [extracellular space] → Oxidized glutathione [cytosol]. oxidized glutathione irreversible uniport, no gene assigned.
- proton [extracellular space] + Inosine [extracellular space] → proton [cytosol] + Inosine [cytosol]. inosine transport in via proton symport, irreversible, no gene assigned.
- proton [extracellular space] + L-dopa [extracellular space] → proton [cytosol] + L-dopa [cytosol]. L-Dopa transport in via proton symport, no gene assigned.
- L-dopa [extracellular space] + Dopamine [cytosol] ⇌ L-dopa [cytosol] + Dopamine [extracellular space]. L-Dopa/Dopamine antiport, encoded by 1139219.4.2105.peg.
- proton [cytosol] + Sodium [extracellular space] + L-dopa [extracellular space] + Dopamine [cytosol] ⇌ proton [extracellular space] + Sodium [cytosol] + L-dopa [cytosol] + Dopamine [extracellular space]. L-Dopa/Dopamine antiport via Na+ and proton, encoded by 1139219.4.2106.peg.
- proton [extracellular space] + Dopamine [extracellular space] ⇌ proton [cytosol] + Dopamine [cytosol]. Dopa Transport by Ent4, no gene assigned.
- proton [cytosol] + Dopamine [cytosol] → proton [extracellular space] + Dopamine [extracellular space]. Dopamine transport out via proton symport, no gene assigned.
- proton [extracellular space] + 5-hydroxy-L-tryptophan [extracellular space] → proton [cytosol] + 5-hydroxy-L-tryptophan [cytosol]. L-Dopa transport in via proton symport, no gene assigned.
- proton [cytosol] + Serotonin [cytosol] → proton [extracellular space] + Serotonin [extracellular space]. Dopamine transport out via proton symport, no gene assigned.
- proton [cytosol] + Tryptamine [cytosol] → proton [extracellular space] + Tryptamine [extracellular space]. Tryptamine transport out via proton symport, no gene assigned.
- Water [cytosol] + NMN [extracellular space] → proton [cytosol] + Nicotinamide [cytosol] + alpha-D-Ribose 5-phosphate [cytosol]. NMN transport via NMN glycohydrolase (EC 3.2.2.14), no gene assigned.
- proton [cytosol] + Nicotinamide [cytosol] ⇌ proton [extracellular space] + Nicotinamide [extracellular space]. Nicotinamide transport by proton symport reversible, no gene assigned.
- ATP [cytosol] + Water [cytosol] + Nicotinamide [extracellular space] → ADP [cytosol] + proton [cytosol] + Nicotinamide [cytosol] + hydrogenphosphate [cytosol]. Nicotinamide transport via ABC system, no gene assigned.
- proton [extracellular space] + S-Adenosyl-L-methionine [extracellular space] → S-Adenosyl-L-methionine [cytosol] + proton [cytosol]. S-adenosyl-L-methionine transport in via proton symport, no gene assigned.
- Fe2+ [extracellular space] → Fe2+ [cytosol]. Transport of Iron (Fe2+), encoded by BN2154_RS09330 or BN2154_RS09880 or BN2154_RS05580.
- ATP [cytosol] + Water [cytosol] + nickel [extracellular space] → ADP [cytosol] + proton [cytosol] + hydrogenphosphate [cytosol] + nickel [cytosol]. nickel transport via ABC system (EC 3.6.3.24), encoded by BN2154_RS09355 or BN2154_RS09335 or BN2154_RS09345 or BN2154_RS09340 or BN2154_RS09350 or (BN2154_RS07985 or BN2154_RS05850) or BN2154_RS09220.
- ATP [cytosol] + Water [cytosol] + L-Sorbose [extracellular space] → ADP [cytosol] + proton [cytosol] + hydrogenphosphate [cytosol] + L-Sorbose [cytosol]. L-sorbose transport via ABC system, no gene assigned.
- ATP [cytosol] + Water [cytosol] + xylitol [extracellular space] → ADP [cytosol] + proton [cytosol] + hydrogenphosphate [cytosol] + xylitol [cytosol]. D-xylitol transport via ABC system, no gene assigned.
- Propane-1,3-diol [extracellular space] ⇌ Propane-1,3-diol [cytosol]. 1,3-propanediol transporter via diffusion, no gene assigned.
- proton [extracellular space] + Diacetyl [cytosol] → proton [cytosol] + Diacetyl [extracellular space]. diacetyl transport out via proton antiport, no gene assigned.
- Coprostanol [cytosol] → Coprostanol [extracellular space]. Coprostanol export, no gene assigned.
- 2-Succinyl-6-hydroxy-2,4-cyclohexadiene-1-carboxylate [extracellular space] ⇌ 2-Succinyl-6-hydroxy-2,4-cyclohexadiene-1-carboxylate [cytosol]. Transport of 2-Succinyl-6-hydroxy-2,4-cyclohexadiene-1-carboxylate, hypothetical reaction, no gene assigned.
- octadecenoate (n-C18:1) [extracellular space] ⇌ octadecenoate (n-C18:1) [cytosol]. Fatty Acid Transport via Diffusion, no gene assigned.
- proton [extracellular space] + Propanal [extracellular space] ⇌ proton [cytosol] + Propanal [cytosol]. Propanal transport in via proton symport, no gene assigned.
- proton [extracellular space] + 1-Propanol [extracellular space] ⇌ proton [cytosol] + 1-Propanol [cytosol]. Propanol transport via proton symport, reversible, no gene assigned.
- o-Succinylbenzoate [extracellular space] ⇌ o-Succinylbenzoate [cytosol]. Transport of O-Succinylbenzoate, hypothetical reaction, no gene assigned.
- 1,4-Dihydroxy-2-naphthoyl-CoA [extracellular space] ⇌ 1,4-Dihydroxy-2-naphthoyl-CoA [cytosol]. Transport of 1,4-Dihydroxy-2-naphthoyl-CoA, hypothetical reaction, no gene assigned.
- ATP [cytosol] + Water [cytosol] + 5-Aminosalicylic Acid (Mesalamine) [extracellular space] → ADP [cytosol] + proton [cytosol] + hydrogenphosphate [cytosol] + 5-Aminosalicylic Acid (Mesalamine) [cytosol]. 5-aminosalicylic acid ABC transporter, encoded by 416870.9.512_52.peg.
- ATP [cytosol] + Water [cytosol] + N-Acetyl-5-Aminosalicylic Acid [cytosol] → ADP [cytosol] + proton [cytosol] + hydrogenphosphate [cytosol] + N-Acetyl-5-Aminosalicylic Acid [extracellular space]. N-Acetyl-5-Aminosalicylic Acid ABC transporter, encoded by 416870.9.512_52.peg.
- N-Acetyl-5-Aminosalicylic Acid [cytosol] ⇌ N-Acetyl-5-Aminosalicylic Acid [extracellular space]. N-Acetyl-5-Aminosalicylic Acid permease, no gene assigned.
- ATP [cytosol] + Water [cytosol] + N-Acetylisoniazid [cytosol] → ADP [cytosol] + proton [cytosol] + hydrogenphosphate [cytosol] + N-Acetylisoniazid [extracellular space]. N-Acetylisoniazid ABC transporter, encoded by 416870.9.512_52.peg.
- N-Acetylisoniazid [cytosol] ⇌ N-Acetylisoniazid [extracellular space]. N-Acetylisoniazid permease, no gene assigned.
- ATP [cytosol] + Water [cytosol] + Isoniazid [extracellular space] → ADP [cytosol] + proton [cytosol] + hydrogenphosphate [cytosol] + Isoniazid [cytosol]. Isoniazid ABC transporter, encoded by 416870.9.512_52.peg.
- Isoniazid [extracellular space] ⇌ Isoniazid [cytosol]. Isoniazid permease, no gene assigned.
- laurate [extracellular space] ⇌ laurate [cytosol]. Fatty acid (dodecanoate) transport via facilitated irreversible diffusion, no gene assigned.
- 2 hydrogenphosphate [cytosol] + L-Fucose 1-phosphate [extracellular space] ⇌ L-Fucose 1-phosphate [cytosol] + 2 hydrogenphosphate [extracellular space]. Fucose 1-phosphate transport via phosphate antiport, encoded by ATE45_RS06780.
- 2 hydrogenphosphate [cytosol] + D-Glucose 6-phosphate [extracellular space] → D-Glucose 6-phosphate [cytosol] + 2 hydrogenphosphate [extracellular space]. Glucose-6-phosphate transport via phosphate antiport, encoded by ATE45_RS06780.
- Hexadecanoate (n-C16:0) [extracellular space] ⇌ Hexadecanoate (n-C16:0) [cytosol]. Fatty Acid Transport via Diffusion, no gene assigned.
- 2 hydrogenphosphate [cytosol] + D-Mannose 6-phosphate [extracellular space] → D-Mannose 6-phosphate [cytosol] + 2 hydrogenphosphate [extracellular space]. Mannose-6-phosphate transport via phosphate antiport, encoded by ATE45_RS06780.
- proton [extracellular space] + tetradecanoate (n-C14:0) [extracellular space] → proton [cytosol] + tetradecanoate (n-C14:0) [cytosol]. Tetradecanoate transport via proton symport, no gene assigned.
- tetradecanoate (n-C14:0) [extracellular space] ⇌ tetradecanoate (n-C14:0) [cytosol]. Tetradecanoate (Transport), no gene assigned.
- Sodium [extracellular space] + Cytidine [extracellular space] → Cytidine [cytosol] + Sodium [cytosol]. Cytidine Transport in via Sodium Symport, no gene assigned.
- Sodium [extracellular space] + Thymidine [extracellular space] → Sodium [cytosol] + Thymidine [cytosol]. Thymidine Transport in via Sodium Symport, no gene assigned.
- ATP [cytosol] + Water [cytosol] + 1-hydroxy S-ibuprofen-glucuronide [extracellular space] → ADP [cytosol] + proton [cytosol] + hydrogenphosphate [cytosol] + 1-hydroxy S-ibuprofen-glucuronide [cytosol]. Predicted glucuronide ABC transporter (in),1-hydroxy S-ibuprofen-glucuronide, encoded by 478749.5.3680_59.peg or 478749.5.3681_60.peg or 478749.5.3682_61.peg.
- ATP [cytosol] + Water [cytosol] + 1-OH-midazolam-glucuronide [extracellular space] → ADP [cytosol] + proton [cytosol] + hydrogenphosphate [cytosol] + 1-OH-midazolam-glucuronide [cytosol]. Predicted glucuronide ABC transporter 1-OH-midazolam-glucuronide, encoded by 478749.5.3680_59.peg or 478749.5.3681_60.peg or 478749.5.3682_61.peg.
- ATP [cytosol] + Water [cytosol] + 2-hydroxy-atorvastatin-acyl-glucuronide [extracellular space] → ADP [cytosol] + proton [cytosol] + hydrogenphosphate [cytosol] + 2-hydroxy-atorvastatin-acyl-glucuronide [cytosol]. Predicted glucuronide ABC transporter 2-hydroxy-atorvastatin-acyl-glucuronide, encoded by 478749.5.3680_59.peg or 478749.5.3681_60.peg or 478749.5.3682_61.peg.
- ATP [cytosol] + Water [cytosol] + 2-hydroxy-atorvastatin-lactone-glucuronide [extracellular space] → ADP [cytosol] + proton [cytosol] + hydrogenphosphate [cytosol] + 2-hydroxy-atorvastatin-lactone-glucuronide [cytosol]. Predicted glucuronide ABC transporter 2-hydroxy-atorvastatin-lactone-glucuronide, encoded by 478749.5.3680_59.peg or 478749.5.3681_60.peg or 478749.5.3682_61.peg.
- ATP [cytosol] + Water [cytosol] + 2-hydroxy S-ibuprofen-glucuronide [extracellular space] → ADP [cytosol] + proton [cytosol] + hydrogenphosphate [cytosol] + 2-hydroxy S-ibuprofen-glucuronide [cytosol]. Predicted glucuronide ABC transporter (in),2-hydroxy S-ibuprofen-glucuronide, encoded by 478749.5.3680_59.peg or 478749.5.3681_60.peg or 478749.5.3682_61.peg.
- ATP [cytosol] + Water [cytosol] + 2-Hydroxy Carbamazepine Glucuronide [extracellular space] → ADP [cytosol] + proton [cytosol] + hydrogenphosphate [cytosol] + 2-Hydroxy Carbamazepine Glucuronide [cytosol]. Predicted glucuronide ABC transporter 2-Hydroxy Carbamazepine Glucuronide, encoded by 478749.5.3680_59.peg or 478749.5.3681_60.peg or 478749.5.3682_61.peg.
- ATP [cytosol] + Water [cytosol] + 2-Hydroxymetronidazole Glucuronide [extracellular space] → ADP [cytosol] + proton [cytosol] + hydrogenphosphate [cytosol] + 2-Hydroxymetronidazole Glucuronide [cytosol]. Predicted glucuronide ABC transporter 2-Hydroxymetronidazole Glucuronide, encoded by 478749.5.3680_59.peg or 478749.5.3681_60.peg or 478749.5.3682_61.peg.
- ATP [cytosol] + Water [cytosol] + 3-hydroxy S-ibuprofen-glucuronide [extracellular space] → ADP [cytosol] + proton [cytosol] + hydrogenphosphate [cytosol] + 3-hydroxy S-ibuprofen-glucuronide [cytosol]. Predicted glucuronide ABC transporter (in),3-hydroxy S-ibuprofen-glucuronide, encoded by 478749.5.3680_59.peg or 478749.5.3681_60.peg or 478749.5.3682_61.peg.
- ATP [cytosol] + Water [cytosol] + 3-Hydroxy Carbamazepine Glucuronide [extracellular space] → ADP [cytosol] + proton [cytosol] + hydrogenphosphate [cytosol] + 3-Hydroxy Carbamazepine Glucuronide [cytosol]. Predicted glucuronide ABC transporter 3-Hydroxy Carbamazepine Glucuronide, encoded by 478749.5.3680_59.peg or 478749.5.3681_60.peg or 478749.5.3682_61.peg.
- ATP [cytosol] + Water [cytosol] + 3-Hydroxydesloratadine Glucuronide [extracellular space] → ADP [cytosol] + proton [cytosol] + hydrogenphosphate [cytosol] + 3-Hydroxydesloratadine Glucuronide [cytosol]. Predicted glucuronide ABC transporter 3-Hydroxydesloratadine Glucuronide, encoded by 478749.5.3680_59.peg or 478749.5.3681_60.peg or 478749.5.3682_61.peg.
- ATP [cytosol] + Water [cytosol] + 3-Hydroxy N-Desethylamiodarone Glucuronide (3-Hydroxy_MDEA_Glc) (M15) [extracellular space] → ADP [cytosol] + proton [cytosol] + hydrogenphosphate [cytosol] + 3-Hydroxy N-Desethylamiodarone Glucuronide (3-Hydroxy_MDEA_Glc) (M15) [cytosol]. Predicted glucuronide ABC transporter 3-Hydroxy N-Desethylamiodarone Glucuronide (3-Hydroxy_MDEA_Glc) (M15), encoded by 478749.5.3680_59.peg or 478749.5.3681_60.peg or 478749.5.3682_61.peg.
- ATP [cytosol] + Water [cytosol] + 3-Hydroxymorphinan O-Glucuronide [extracellular space] → ADP [cytosol] + proton [cytosol] + hydrogenphosphate [cytosol] + 3-Hydroxymorphinan O-Glucuronide [cytosol]. Predicted glucuronide ABC transporter 3-Hydroxymorphinan O-Glucuronide, encoded by 478749.5.3680_59.peg or 478749.5.3681_60.peg or 478749.5.3682_61.peg.
- ATP [cytosol] + Water [cytosol] + 4-Dehydroxytempol 1-O-Glucuronide [extracellular space] → ADP [cytosol] + proton [cytosol] + hydrogenphosphate [cytosol] + 4-Dehydroxytempol 1-O-Glucuronide [cytosol]. Predicted glucuronide ABC transporter 4-Dehydroxytempol 1-O-Glucuronide, encoded by 478749.5.3680_59.peg or 478749.5.3681_60.peg or 478749.5.3682_61.peg.
- ATP [cytosol] + Water [cytosol] + 4-OH-midazolam-glucuronide [extracellular space] → ADP [cytosol] + proton [cytosol] + hydrogenphosphate [cytosol] + 4-OH-midazolam-glucuronide [cytosol]. Predicted glucuronide ABC transporter 4-OH-midazolam-glucuronide, encoded by 478749.5.3680_59.peg or 478749.5.3681_60.peg or 478749.5.3682_61.peg.
- ATP [cytosol] + Water [cytosol] + 4-Hydroxydiclofenac Glucuronide [extracellular space] → ADP [cytosol] + proton [cytosol] + hydrogenphosphate [cytosol] + 4-Hydroxydiclofenac Glucuronide [cytosol]. Predicted glucuronide ABC transporter 4-Hydroxydiclofenac Glucuronide, encoded by 478749.5.3680_59.peg or 478749.5.3681_60.peg or 478749.5.3682_61.peg.
- ATP [cytosol] + Water [cytosol] + 4-Hydroxybenzyl Ketoprofen Glucuronide [extracellular space] → ADP [cytosol] + proton [cytosol] + hydrogenphosphate [cytosol] + 4-Hydroxybenzyl Ketoprofen Glucuronide [cytosol]. Predicted glucuronide ABC transporter 4-Hydroxybenzyl Ketoprofen Glucuronide, encoded by 478749.5.3680_59.peg or 478749.5.3681_60.peg or 478749.5.3682_61.peg.
- ATP [cytosol] + Water [cytosol] + 4-Hydroxy Levamisole Glucuronide [extracellular space] → ADP [cytosol] + proton [cytosol] + hydrogenphosphate [cytosol] + 4-Hydroxy Levamisole Glucuronide [cytosol]. Predicted glucuronide ABC transporter 4-Hydroxy Levamisole Glucuronide, encoded by 478749.5.3680_59.peg or 478749.5.3681_60.peg or 478749.5.3682_61.peg.
- ATP [cytosol] + Water [cytosol] + 4-Hydroxymethamphetamine Glucuronide [extracellular space] → ADP [cytosol] + proton [cytosol] + hydrogenphosphate [cytosol] + 4-Hydroxymethamphetamine Glucuronide [cytosol]. Predicted glucuronide ABC transporter 4-Hydroxymethamphetamine Glucuronide, encoded by 478749.5.3680_59.peg or 478749.5.3681_60.peg or 478749.5.3682_61.peg.
- ATP [cytosol] + Water [cytosol] + 4-Hydroxypropranolol Glucuronide [extracellular space] → ADP [cytosol] + proton [cytosol] + hydrogenphosphate [cytosol] + 4-Hydroxypropranolol Glucuronide [cytosol]. Predicted glucuronide ABC transporter 4-Hydroxypropranolol Glucuronide, encoded by 478749.5.3680_59.peg or 478749.5.3681_60.peg or 478749.5.3682_61.peg.
- ATP [cytosol] + Water [cytosol] + 4-Hydroxy Triazolam Glucuronide [extracellular space] → ADP [cytosol] + proton [cytosol] + hydrogenphosphate [cytosol] + 4-Hydroxy Triazolam Glucuronide [cytosol]. Predicted glucuronide ABC transporter 4-Hydroxy Triazolam Glucuronide, encoded by 478749.5.3680_59.peg or 478749.5.3681_60.peg or 478749.5.3682_61.peg.
- ATP [cytosol] + Water [cytosol] + 4-Hydroxyvoriconazole Glucuronide [extracellular space] → ADP [cytosol] + proton [cytosol] + hydrogenphosphate [cytosol] + 4-Hydroxyvoriconazole Glucuronide [cytosol]. Predicted glucuronide ABC transporter 4-Hydroxyvoriconazole Glucuronide, encoded by 478749.5.3680_59.peg or 478749.5.3681_60.peg or 478749.5.3682_61.peg.
- ATP [cytosol] + Water [cytosol] + 5-hydroxy-fluvastatin-glucuronide [extracellular space] → ADP [cytosol] + proton [cytosol] + hydrogenphosphate [cytosol] + 5-hydroxy-fluvastatin-glucuronide [cytosol]. Predicted glucuronide ABC transporter 5-hydroxy-fluvastatin-glucuronide, encoded by 478749.5.3680_59.peg or 478749.5.3681_60.peg or 478749.5.3682_61.peg.
- ATP [cytosol] + Water [cytosol] + 5-Hydroxy-Sulfapyridine-O-Glucuronide [extracellular space] → ADP [cytosol] + proton [cytosol] + hydrogenphosphate [cytosol] + 5-Hydroxy-Sulfapyridine-O-Glucuronide [cytosol]. Predicted glucuronide ABC transporter 5-Hydroxy-Sulfapyridine-O-Glucuronide, encoded by 478749.5.3680_59.peg or 478749.5.3681_60.peg or 478749.5.3682_61.peg.
- ATP [cytosol] + Water [cytosol] + 6-beta-OH-gliclazide-glucuronide [extracellular space] → ADP [cytosol] + proton [cytosol] + hydrogenphosphate [cytosol] + 6-beta-OH-gliclazide-glucuronide [cytosol]. Predicted glucuronide ABC transporter 6-beta-OH-gliclazide-glucuronide, encoded by 478749.5.3680_59.peg or 478749.5.3681_60.peg or 478749.5.3682_61.peg.
- ATP [cytosol] + Water [cytosol] + 6-hydroxy-fluvastatin-glucuronide [extracellular space] → ADP [cytosol] + proton [cytosol] + hydrogenphosphate [cytosol] + 6-hydroxy-fluvastatin-glucuronide [cytosol]. Predicted glucuronide ABC transporter 6-hydroxy-fluvastatin-glucuronide, encoded by 478749.5.3680_59.peg or 478749.5.3681_60.peg or 478749.5.3682_61.peg.
- ATP [cytosol] + Water [cytosol] + 7-beta-OH-gliclazide-glucuronide [extracellular space] → ADP [cytosol] + proton [cytosol] + hydrogenphosphate [cytosol] + 7-beta-OH-gliclazide-glucuronide [cytosol]. Predicted glucuronide ABC transporter (in),7-beta-OH-gliclazide-glucuronide, encoded by 478749.5.3680_59.peg or 478749.5.3681_60.peg or 478749.5.3682_61.peg.
- ATP [cytosol] + Water [cytosol] + 7-hydroxy-Efavirenz Glucuronide [extracellular space] → ADP [cytosol] + proton [cytosol] + hydrogenphosphate [cytosol] + 7-hydroxy-Efavirenz Glucuronide [cytosol]. Predicted glucuronide ABC transporter 7-hydroxy-Efavirenz Glucuronide, encoded by 478749.5.3680_59.peg or 478749.5.3681_60.peg or 478749.5.3682_61.peg.
- ATP [cytosol] + Water [cytosol] + 8,14-Dihydroxyefavirenz Glucuronide [extracellular space] → ADP [cytosol] + proton [cytosol] + hydrogenphosphate [cytosol] + 8,14-Dihydroxyefavirenz Glucuronide [cytosol]. Predicted glucuronide ABC transporter 8,14-Dihydroxyefavirenz Glucuronide, encoded by 478749.5.3680_59.peg or 478749.5.3681_60.peg or 478749.5.3682_61.peg.
- ATP [cytosol] + Water [cytosol] + 8-hydroxy-Efavirenz Glucuronide [extracellular space] → ADP [cytosol] + proton [cytosol] + hydrogenphosphate [cytosol] + 8-hydroxy-Efavirenz Glucuronide [cytosol]. Predicted glucuronide ABC transporter 8-hydroxy-Efavirenz Glucuronide, encoded by 478749.5.3680_59.peg or 478749.5.3681_60.peg or 478749.5.3682_61.peg.
- ATP [cytosol] + Water [cytosol] + Acetaminophen glucuronide [extracellular space] → ADP [cytosol] + proton [cytosol] + hydrogenphosphate [cytosol] + Acetaminophen glucuronide [cytosol]. Predicted glucuronide ABC transporter Acetaminophen glucuronide, encoded by 478749.5.3680_59.peg or 478749.5.3681_60.peg or 478749.5.3682_61.peg.
- ATP [cytosol] + Water [cytosol] + Acetaminophen Glucuronide [extracellular space] → ADP [cytosol] + proton [cytosol] + hydrogenphosphate [cytosol] + Acetaminophen Glucuronide [cytosol]. Predicted glucuronide ABC transporter Acetaminophen Glucuronide, encoded by 478749.5.3680_59.peg or 478749.5.3681_60.peg or 478749.5.3682_61.peg.
- ATP [cytosol] + Water [cytosol] + Acetyl 4-Aminobenzoylglycine Glucuronide [extracellular space] → ADP [cytosol] + proton [cytosol] + hydrogenphosphate [cytosol] + Acetyl 4-Aminobenzoylglycine Glucuronide [cytosol]. Predicted glucuronide ABC transporter Acetyl 4-Aminobenzoylglycine Glucuronide, encoded by 478749.5.3680_59.peg or 478749.5.3681_60.peg or 478749.5.3682_61.peg.
- ATP [cytosol] + Water [cytosol] + 4-Hydroxyalprazolam Glucuronide [extracellular space] → ADP [cytosol] + proton [cytosol] + hydrogenphosphate [cytosol] + 4-Hydroxyalprazolam Glucuronide [cytosol]. Predicted glucuronide ABC transporter 4-Hydroxyalprazolam Glucuronide, encoded by 478749.5.3680_59.peg or 478749.5.3681_60.peg or 478749.5.3682_61.peg.
- ATP [cytosol] + Water [cytosol] + Alpha-Hydroxyalprazolam Glucuronide [extracellular space] → ADP [cytosol] + proton [cytosol] + hydrogenphosphate [cytosol] + Alpha-Hydroxyalprazolam Glucuronide [cytosol]. Predicted glucuronide ABC transporter Alpha-Hydroxyalprazolam Glucuronide, encoded by 478749.5.3680_59.peg or 478749.5.3681_60.peg or 478749.5.3682_61.peg.
- ATP [cytosol] + Water [cytosol] + Desmethylalfentanil Glucuronide (AM14 Glucuronide) [extracellular space] → ADP [cytosol] + proton [cytosol] + hydrogenphosphate [cytosol] + Desmethylalfentanil Glucuronide (AM14 Glucuronide) [cytosol]. Predicted glucuronide ABC transporter Desmethylalfentanil Glucuronide (AM14 Glucuronide), encoded by 478749.5.3680_59.peg or 478749.5.3681_60.peg or 478749.5.3682_61.peg.
- ATP [cytosol] + Water [cytosol] + AM1c-glucuronide (cyclosporine) [extracellular space] → ADP [cytosol] + proton [cytosol] + hydrogenphosphate [cytosol] + AM1c-glucuronide (cyclosporine) [cytosol]. Predicted glucuronide ABC transporter AM1c-glucuronide (cyclosporine), encoded by 478749.5.3680_59.peg or 478749.5.3681_60.peg or 478749.5.3682_61.peg.
- ATP [cytosol] + Water [cytosol] + N-(4-Hydroxyphenyl)Propanamide Glucuronide (AM5 Glucuronide) [extracellular space] → ADP [cytosol] + proton [cytosol] + hydrogenphosphate [cytosol] + N-(4-Hydroxyphenyl)Propanamide Glucuronide (AM5 Glucuronide) [cytosol]. Predicted glucuronide ABC transporter N-(4-Hydroxyphenyl)Propanamide Glucuronide (AM5 Glucuronide), encoded by 478749.5.3680_59.peg or 478749.5.3681_60.peg or 478749.5.3682_61.peg.
- ATP [cytosol] + Water [cytosol] + Desmethylnoralfentanil Glucuronide (AM6 Glucuronide) [extracellular space] → ADP [cytosol] + proton [cytosol] + hydrogenphosphate [cytosol] + Desmethylnoralfentanil Glucuronide (AM6 Glucuronide) [cytosol]. Predicted glucuronide ABC transporter Desmethylnoralfentanil Glucuronide (AM6 Glucuronide), encoded by 478749.5.3680_59.peg or 478749.5.3681_60.peg or 478749.5.3682_61.peg.
- ATP [cytosol] + Water [cytosol] + Carboxylamiodarone Glucuronide (M19) [extracellular space] → ADP [cytosol] + proton [cytosol] + hydrogenphosphate [cytosol] + Carboxylamiodarone Glucuronide (M19) [cytosol]. Predicted glucuronide ABC transporter Carboxylamiodarone Glucuronide (M19), encoded by 478749.5.3680_59.peg or 478749.5.3681_60.peg or 478749.5.3682_61.peg.